One subsystem of Gut microbiome atlas model msp_0412, a genome-scale metabolic model of [Bacteroides] sp. CAG:144 (metagenomic species pangenome msp_0412): 4 reactions.
The model file names no subsystems; reactions are grouped by the subsystem or pathway that their identifiers have in BiGG, VMH, KEGG or MetaCyc, so a group may be only a fragment of its pathway.

1. Taurocholate amidohydrolase, EC 3.5.1.24
   H2O + Taurocholate ⇌ Taurine + Cholate  (cytosol)

2. chenodeoxycholoyltaurine amidohydrolase, EC 3.5.1.24, 3.5.1.74
   H2O + Taurochenodeoxycholate ⇌ Taurine + Chenodiol  (cytosol)

3. Glycochenodeoxycholate amidohydrolase, EC 3.5.1.24
   H2O + Glycochenodeoxycholate ⇌ Glycine + Chenodiol  (cytosol)

4. Glycocholate amidohydrolase, EC 3.5.1.24
   H2O + Glycocholate ⇌ Glycine + Cholate  (cytosol)

Subsystem: Primary bile acid biosynthesis